Phosphatidylethanolamine Biosynthesis PE(20:4(5Z,8Z,11Z,14Z)/20:2(11Z,14Z)) (PW152354)

Organism: Bos taurus
Category: Metabolic
Propagated by homology from PW016434

Description
Phosphatidylethanolamines (PE) are a class of phospholipids that incorporate a phosphoric acid headgroup into a diacylglycerol backbone. They are the second most abundant phospholipid in eukaryotic cell membranes, and contrary to phosphatidylcholine, it is concentrated with phosphatidylserine in the cell membrane's inner leaflet. In Homo sapiens, there exist two phosphatidylethanolamine biosynthesis pathways. In the visualization, all enzymes that are dark green in colour are membrane-localized. The first pathway synthesizes phosphatidylethanolamine from ethanolamine via the Kennedy pathway. First, the cytosol-localized enzyme choline/ethanolamine kinase catalyzes the conversion of choline into phosphocholine. Second, choline-phosphate cytidylyltransferase, localized to the endoplasmic reticulum membrane, catalyzes the conversion of phosphocholine to CDP-choline. Last, choline/ethanolaminephosphotransferase catalyzes phosphatidylcholine biosynthesis from CDP-choline. It requires either magnesium or manganese ions as cofactors. Phosphatidylethanolamine is also synthesized from phosphatidylserine at the mitochondrial inner membrane by phosphatidylserine decarboxylase. Phosphatidylserine, itself, is synthesized using a base-exchange reaction with phosphatidylcholine. This reaction is catalyzed by phosphatidylserine synthase which is located in the endoplasmic reticulum membrane.

Reactions among these elements
1. Ethanolamine + Adenosine triphosphate => O-Phosphoethanolamine + Adenosine diphosphate + Hydrogen Ion; enzyme: Choline/ethanolamine kinase
2. Cytidine triphosphate + O-Phosphoethanolamine => Pyrophosphate + CDP-ethanolamine; enzyme: Ethanolamine-phosphate cytidylyltransferase (PCYT2)
3. CDP-ethanolamine + DG(20:4(5Z,8Z,11Z,14Z)/20:2(11Z,14Z)/0:0) => Cytidine monophosphate + PE(20:4(5Z,8Z,11Z,14Z)/20:2(11Z,14Z)); enzyme: Choline/ethanolaminephosphotransferase
4. PC(20:4(5Z,8Z,11Z,14Z)/20:2(11Z,14Z)) + L-Serine => Choline + PS(20:4(5Z,8Z,11Z,14Z)/20:2(11Z,14Z)); enzyme: Phosphatidylserine synthase
5. PS(20:4(5Z,8Z,11Z,14Z)/20:2(11Z,14Z)) => PE(20:4(5Z,8Z,11Z,14Z)/20:2(11Z,14Z)) + Carbon dioxide; enzyme: Phosphatidylserine decarboxylase

Proteins
Ethanolamine-phosphate cytidylyltransferase (PCYT2, Q5EA75)

Metabolites
Adenosine diphosphate; Adenosine triphosphate; Carbon dioxide; CDP-ethanolamine; Choline; Cytidine monophosphate; Cytidine triphosphate; DG(20:4(5Z,8Z,11Z,14Z)/20:2(11Z,14Z)/0:0); Ethanolamine; Hydrogen Ion; L-Serine; O-Phosphoethanolamine; PC(20:4(5Z,8Z,11Z,14Z)/20:2(11Z,14Z)); PE(20:4(5Z,8Z,11Z,14Z)/20:2(11Z,14Z)); Phosphatidylcholine; PS(20:4(5Z,8Z,11Z,14Z)/20:2(11Z,14Z)); Pyrophosphate